One subsystem of GCA_013304445.1 (dienerlab/2026_strain_course), a genome-scale metabolic model of an organism or community that the file does not name: 5 reactions and 1 gene.

1. acyl-CoA oxidase (octadecanoyl-CoA), peroxisomal, EC 1.3.3.6
   H+ + O2 + strcoa -> H2O2 + (2E)-Octadecenoyl-CoA  (cytosol)
   Genes: JAAITA010000001_1_300

2. acyl-CoA oxidase (hexadecanoyl-CoA), peroxisomal, EC 1.3.3.6
   O2 + Palmitoyl-CoA -> H2O2 + (2E)-Hexadecenoyl-CoA  (cytosol)
   Genes: JAAITA010000001_1_300

3. acyl-CoA oxidase, EC 1.3.3.6
   O2 + Myristoyl-CoA -> H2O2 + (2E)-Tetradecenoyl-CoA  (cytosol)
   Genes: JAAITA010000001_1_300

4. acyl-CoA oxidase (dodecanoyl-CoA), peroxisomal, EC 1.3.3.6
   O2 + Lauroyl-CoA -> H2O2 + (2E)-Dodecenoyl-CoA  (cytosol)
   Genes: JAAITA010000001_1_300

5. acyl-CoA oxidase (decanoyl-CoA), peroxisomal, EC 1.3.3.6
   O2 + Decanoyl-CoA -> H2O2 + (2E)-Decenoyl-CoA  (cytosol)
   Genes: JAAITA010000001_1_300

Subsystem: methyl ketone biosynthesis (engineered)